KBase model GCF_000953735.1: Phenylalanine, tyrosine and tryptophan biosynthesis
Organism: Moritella viscosa
19 reactions and 19 genes.
The model file names no subsystems; reactions are grouped by the subsystem or pathway that their identifiers have in BiGG, VMH, KEGG or MetaCyc, so a group may be only a fragment of its pathway.

1. ATP:shikimate 3-phosphotransferase (rxn01739_c0), EC 2.7.1.71
   ATP + Shikimate ⇌ ADP + H+ + 3-phosphoshikimate  (cytosol)
   Genes: MVIS_RS21365

2. Phosphoenolpyruvate:3-phosphoshikimate 5-O-(1-carboxyvinyl)-transferase (rxn02476_c0), EC 2.5.1.19
   Phosphoenolpyruvate + 3-phosphoshikimate ⇌ Phosphate + 5-O--1-Carboxyvinyl-3-phosphoshikimate  (cytosol)
   Genes: MVIS_RS13255

3. 5-O-(1-Carboxyvinyl)-3-phosphoshikimate phosphate-lyase (chorismate-forming) (rxn01255_c0), EC 4.2.3.5
   5-O--1-Carboxyvinyl-3-phosphoshikimate → Phosphate + Chorismate  (cytosol)
   Genes: MVIS_RS05575

4. Chorismate pyruvate-lyase (amino-accepting) (rxn00727_c0), EC 4.1.3.27
   L-Glutamine + Chorismate → Pyruvate + L-Glutamate + H+ + Anthranilate  (cytosol)
   Genes: MVIS_RS05635 and MVIS_RS05630 and MVIS_RS09700

5. N-(5-Phospho-D-ribosyl)anthranilate:pyrophosphate phosphoribosyl-transferase (rxn00791_c0), EC 2.4.2.18
   Anthranilate + PRPP → PPi + H+ + N-5-phosphoribosyl-anthranilate  (cytosol)
   Genes: MVIS_RS05625

6. N-(5-Phospho-beta-D-ribosyl)anthranilate ketol-isomerase (rxn02508_c0), EC 5.3.1.24
   N-5-phosphoribosyl-anthranilate ⇌ 1-(2-carboxyphenylamino)-1-deoxyribulose 5-phosphate  (cytosol)
   Genes: MVIS_RS05620

7. 1-(2-Carboxyphenylamino)-1-deoxy-D-ribulose-5-phosphate carboxy-lyase(cyclizing) (rxn02507_c0), EC 4.1.1.48
   H+ + 1-(2-carboxyphenylamino)-1-deoxyribulose 5-phosphate → H2O + CO2 + Indoleglycerol phosphate  (cytosol)
   Genes: MVIS_RS05620

8. (1S,2R)-1-C-(indol-3-yl)glycerol 3-phosphate D-glyceraldehyde-3-phosphate-lyase (rxn01682_c0), EC 4.1.2.8, 4.2.1.20
   Indoleglycerol phosphate ⇌ Glyceraldehyde3-phosphate + indol  (cytosol)
   Genes: MVIS_RS05610 and MVIS_RS05615

9. L-serine hydro-lyase (adding indole; L-tryptophan-forming) (rxn00474_c0), EC 4.2.1.122, 4.2.1.20
   L-Serine + indol → H2O + L-Tryptophan  (cytosol)
   Genes: MVIS_RS05610 and MVIS_RS05615

10. chorismate pyruvate-lyase (amino-accepting; anthranilate-forming) (rxn00726_c0), EC 4.1.3.27
   NH3 + Chorismate → H2O + Pyruvate + H+ + Anthranilate  (cytosol)
   Genes: MVIS_RS05635 and MVIS_RS05630 and MVIS_RS09700

11. Chorismate pyruvatemutase (rxn01256_c0), EC 5.4.99.5
   Chorismate → Prephenate  (cytosol)

12. Prephenate:NAD+ oxidoreductase(decarboxylating) (rxn01268_c0), EC 1.3.1.12
   NAD + Prephenate → NADH + CO2 + p-hydroxyphenylpyruvate  (cytosol)
   Genes: MVIS_RS18115

13. Prephenate:NADP+ oxidoreductase(decarboxylating) (rxn01269_c0), EC 1.3.1.13
   NADP + Prephenate → NADPH + CO2 + p-hydroxyphenylpyruvate  (cytosol)
   Genes: MVIS_RS18115

14. prephenate hydro-lyase (decarboxylating; phenylpyruvate-forming) (rxn01000_c0), EC 4.2.1.51, 4.2.1.91
   H+ + Prephenate → H2O + CO2 + Phenylpyruvate  (cytosol)
   Genes: MVIS_RS18110

15. L-arogenate:2-oxoglutarate aminotransferase (rxn01270_c0), EC 2.6.1.57, 2.6.1.78
   Oxaloacetate + Pretyrosine ⇌ L-Aspartate + Prephenate  (cytosol)
   Genes: MVIS_RS13260

16. Shikimate:NADP+ 3-oxidoreductase (rxn01740_c0), EC 1.1.1.25, 1.1.1.282
   NADP + Shikimate ⇌ NADPH + H+ + 3-Dehydroshikimate  (cytosol)
   Genes: MVIS_RS22405

17. Phosphoenolpyruvate:D-erythrose-4-phosphate C-(1-carboxyvinyl)transferase (phosphate hydrolysing, 2-carboxy-2-oxoethyl-forming) (rxn01332_c0), EC 2.5.1.54, 4.1.2.15
   H2O + Phosphoenolpyruvate + D-Erythrose4-phosphate → Phosphate + DAHP  (cytosol)
   Genes: MVIS_RS01160 and MVIS_RS18120 and MVIS_RS08410

18. 2-Dehydro-3-deoxy-D-arabino-heptonate 7-phosphate phosphate-lyase (cyclyzing) (rxn02212_c0), EC 4.2.3.4
   DAHP → Phosphate + 5-Dehydroquinate  (cytosol)
   Genes: MVIS_RS21360

19. 3-Dehydroquinate hydro-lyase (rxn02213_c0), EC 4.2.1.10
   5-Dehydroquinate → H2O + 3-Dehydroshikimate  (cytosol)
   Genes: MVIS_RS02010

Genes: MVIS_RS05610, MVIS_RS05615, MVIS_RS21365, MVIS_RS18115, MVIS_RS21360, MVIS_RS05635, MVIS_RS05630, MVIS_RS09700, MVIS_RS22405, MVIS_RS18110, MVIS_RS05575, MVIS_RS13260, MVIS_RS05620, MVIS_RS05625, MVIS_RS13255, MVIS_RS02010, MVIS_RS01160, MVIS_RS18120, MVIS_RS08410